One subsystem of modelKMX_PH20 (edkerk/pcSecYeastSpecies), a genome-scale metabolic model of an organism or community that the file does not name: 21473 reactions and 269 genes (part 97 of 102).
The model file names no subsystems; reactions are grouped by the subsystem or pathway that their identifiers have in BiGG, VMH, KEGG or MetaCyc, so a group may be only a fragment of its pathway.

- H+ [extracellular] + spermidine [extracellular] -> H+ [cytoplasm] + spermidine [cytoplasm]. symport: spermidine, H+ [e]=>[c], encoded by KLMA_70152.
- H+ [extracellular] + spermidine [extracellular] -> H+ [cytoplasm] + spermidine [cytoplasm]. symport: spermidine, H+ [e]=>[c], encoded by KLMA_80122.
- H+ [extracellular] + spermidine [extracellular] -> H+ [cytoplasm] + spermidine [cytoplasm]. symport: spermidine, H+ [e]=>[c], encoded by KLMA_40123.
- H+ [extracellular] + spermidine [extracellular] -> H+ [cytoplasm] + spermidine [cytoplasm]. symport: spermidine, H+ [e]=>[c], encoded by KLMA_10005.
- H+ [cytoplasm] + spermidine [extracellular] -> spermidine [cytoplasm] + H+ [extracellular]. antiport: H+, spermidine [e]<=>[c], encoded by KLMA_10789.
- H+ [cytoplasm] + spermidine [extracellular] -> spermidine [cytoplasm] + H+ [extracellular]. antiport: H+, spermidine [e]<=>[c], encoded by KLMA_50233.
- H+ [cytoplasm] + spermidine [extracellular] -> spermidine [cytoplasm] + H+ [extracellular]. antiport: H+, spermidine [e]<=>[c], encoded by KLMA_40096.
- H+ [cytoplasm] + spermidine [extracellular] -> spermidine [cytoplasm] + H+ [extracellular]. antiport: H+, spermidine [e]<=>[c], encoded by KLMA_20544.
- H+ [cytoplasm] + spermidine [extracellular] -> spermidine [cytoplasm] + H+ [extracellular]. antiport: H+, spermidine [e]<=>[c], encoded by KLMA_10386.
- H+ [extracellular] + spermine [extracellular] -> H+ [cytoplasm] + spermine [cytoplasm]. symport: spermine, H+ [e]=>[c], encoded by KLMA_50040.
- spermine [cytoplasm] + H+ [extracellular] -> H+ [cytoplasm] + spermine [extracellular]. antiport: spermine, H+ [e]<=>[c], encoded by KLMA_10789.
- H+ [extracellular] + spermine [extracellular] -> H+ [cytoplasm] + spermine [cytoplasm]. symport: spermine, H+ [e]=>[c], encoded by KLMA_20833.
- spermine [cytoplasm] + H+ [extracellular] -> H+ [cytoplasm] + spermine [extracellular]. antiport: spermine, H+ [e]<=>[c], encoded by KLMA_50233.
- H+ [extracellular] + spermine [extracellular] -> H+ [cytoplasm] + spermine [cytoplasm]. symport: spermine, H+ [e]=>[c], encoded by KLMA_50637.
- spermine [cytoplasm] + H+ [extracellular] -> H+ [cytoplasm] + spermine [extracellular]. antiport: spermine, H+ [e]<=>[c], encoded by KLMA_40096.
- H+ [extracellular] + spermine [extracellular] -> H+ [cytoplasm] + spermine [cytoplasm]. symport: spermine, H+ [e]=>[c], encoded by KLMA_10106.
- spermine [cytoplasm] + H+ [extracellular] -> H+ [cytoplasm] + spermine [extracellular]. antiport: spermine, H+ [e]<=>[c], encoded by KLMA_20544.
- H+ [extracellular] + spermine [extracellular] -> H+ [cytoplasm] + spermine [cytoplasm]. symport: spermine, H+ [e]=>[c], encoded by KLMA_60074.
- spermine [cytoplasm] + H+ [extracellular] -> H+ [cytoplasm] + spermine [extracellular]. antiport: spermine, H+ [e]<=>[c], encoded by KLMA_10386.
- H+ [extracellular] + spermine [extracellular] -> H+ [cytoplasm] + spermine [cytoplasm]. symport: spermine, H+ [e]=>[c], encoded by KLMA_10394.
- H+ [extracellular] + spermine [extracellular] -> H+ [cytoplasm] + spermine [cytoplasm]. symport: spermine, H+ [e]=>[c], encoded by KLMA_10071.
- H+ [extracellular] + spermine [extracellular] -> H+ [cytoplasm] + spermine [cytoplasm]. symport: spermine, H+ [e]=>[c], encoded by KLMA_80054.
- H+ [extracellular] + spermine [extracellular] -> H+ [cytoplasm] + spermine [cytoplasm]. symport: spermine, H+ [e]=>[c], encoded by KLMA_30509.
- H+ [extracellular] + spermine [extracellular] -> H+ [cytoplasm] + spermine [cytoplasm]. symport: spermine, H+ [e]=>[c], encoded by KLMA_10107.
- H+ [extracellular] + spermine [extracellular] -> H+ [cytoplasm] + spermine [cytoplasm]. symport: spermine, H+ [e]=>[c], encoded by KLMA_30073.
- H+ [extracellular] + spermine [extracellular] -> H+ [cytoplasm] + spermine [cytoplasm]. symport: spermine, H+ [e]=>[c], encoded by KLMA_70214.
- H+ [extracellular] + spermine [extracellular] -> H+ [cytoplasm] + spermine [cytoplasm]. symport: spermine, H+ [e]=>[c], encoded by KLMA_30017.
- H+ [extracellular] + spermine [extracellular] -> H+ [cytoplasm] + spermine [cytoplasm]. symport: spermine, H+ [e]=>[c], encoded by KLMA_60221.
- H+ [extracellular] + spermine [extracellular] -> H+ [cytoplasm] + spermine [cytoplasm]. symport: spermine, H+ [e]=>[c], encoded by KLMA_50232.
- H+ [extracellular] + spermine [extracellular] -> H+ [cytoplasm] + spermine [cytoplasm]. symport: spermine, H+ [e]=>[c], encoded by KLMA_30352.
- H+ [extracellular] + spermine [extracellular] -> H+ [cytoplasm] + spermine [cytoplasm]. symport: spermine, H+ [e]=>[c], encoded by KLMA_50507.
- H+ [extracellular] + spermine [extracellular] -> H+ [cytoplasm] + spermine [cytoplasm]. symport: spermine, H+ [e]=>[c], encoded by KLMA_10532.
- H+ [extracellular] + spermine [extracellular] -> H+ [cytoplasm] + spermine [cytoplasm]. symport: spermine, H+ [e]=>[c], encoded by KLMA_10386.
- H+ [extracellular] + spermine [extracellular] -> H+ [cytoplasm] + spermine [cytoplasm]. symport: spermine, H+ [e]=>[c], encoded by KLMA_70384.
- H+ [extracellular] + spermine [extracellular] -> H+ [cytoplasm] + spermine [cytoplasm]. symport: spermine, H+ [e]=>[c], encoded by KLMA_80006.
- H+ [extracellular] + spermine [extracellular] -> H+ [cytoplasm] + spermine [cytoplasm]. symport: spermine, H+ [e]=>[c], encoded by KLMA_80007.
- H+ [extracellular] + spermine [extracellular] -> H+ [cytoplasm] + spermine [cytoplasm]. symport: spermine, H+ [e]=>[c], encoded by KLMA_10102.
- H+ [extracellular] + spermine [extracellular] -> H+ [cytoplasm] + spermine [cytoplasm]. symport: spermine, H+ [e]=>[c], encoded by KLMA_70424.
- H+ [extracellular] + spermine [extracellular] -> H+ [cytoplasm] + spermine [cytoplasm]. symport: spermine, H+ [e]=>[c], encoded by KLMA_80233.
- H+ [extracellular] + spermine [extracellular] -> H+ [cytoplasm] + spermine [cytoplasm]. symport: spermine, H+ [e]=>[c], encoded by KLMA_70152.
- H+ [extracellular] + spermine [extracellular] -> H+ [cytoplasm] + spermine [cytoplasm]. symport: spermine, H+ [e]=>[c], encoded by KLMA_80122.
- H+ [extracellular] + spermine [extracellular] -> H+ [cytoplasm] + spermine [cytoplasm]. symport: spermine, H+ [e]=>[c], encoded by KLMA_40123.
- H+ [extracellular] + spermine [extracellular] -> H+ [cytoplasm] + spermine [cytoplasm]. symport: spermine, H+ [e]=>[c], encoded by KLMA_10005.
- H+ [cytoplasm] + spermine [extracellular] -> spermine [cytoplasm] + H+ [extracellular]. antiport: spermine, H+ [e]<=>[c], encoded by KLMA_10789.
- H+ [cytoplasm] + spermine [extracellular] -> spermine [cytoplasm] + H+ [extracellular]. antiport: spermine, H+ [e]<=>[c], encoded by KLMA_50233.
- H+ [cytoplasm] + spermine [extracellular] -> spermine [cytoplasm] + H+ [extracellular]. antiport: spermine, H+ [e]<=>[c], encoded by KLMA_40096.
- H+ [cytoplasm] + spermine [extracellular] -> spermine [cytoplasm] + H+ [extracellular]. antiport: spermine, H+ [e]<=>[c], encoded by KLMA_20544.
- H+ [cytoplasm] + spermine [extracellular] -> spermine [cytoplasm] + H+ [extracellular]. antiport: spermine, H+ [e]<=>[c], encoded by KLMA_10386.
- H+ [extracellular] + uridine [extracellular] -> H+ [cytoplasm] + uridine [cytoplasm]. symport: uridine, H+ [e]=>[c], encoded by KLMA_70083.
- uridine [cytoplasm] -> uridine [extracellular]. diffusion: uridine [e]<=>[c], encoded by KLMA_30234.
- H+ [extracellular] + uridine [extracellular] -> H+ [cytoplasm] + uridine [cytoplasm]. symport: uridine, H+ [e]=>[c], encoded by KLMA_10654.
- H+ [extracellular] + uridine [extracellular] -> H+ [cytoplasm] + uridine [cytoplasm]. symport: uridine, H+ [e]=>[c], encoded by KLMA_20221.
- H+ [extracellular] + uridine [extracellular] -> H+ [cytoplasm] + uridine [cytoplasm]. symport: uridine, H+ [e]=>[c], encoded by KLMA_50049.
- H+ [extracellular] + uridine [extracellular] -> H+ [cytoplasm] + uridine [cytoplasm]. symport: uridine, H+ [e]=>[c], encoded by KLMA_80015.
- uridine [extracellular] -> uridine [cytoplasm]. diffusion: uridine [e]<=>[c], encoded by KLMA_30234.
- H+ [mitochondrion] + (R)-carnitine [cytoplasm] -> H+ [cytoplasm] + (R)-carnitine [mitochondrion]. antiport: (R)-carnitine vs H+ [c]<=>[m], encoded by KLMA_80068.
- H+ [cytoplasm] + (R)-carnitine [mitochondrion] -> H+ [mitochondrion] + (R)-carnitine [cytoplasm]. antiport: (R)-carnitine vs H+ [c]<=>[m], encoded by KLMA_80068.
- H+ [mitochondrion] + (R)-carnitine [cytoplasm] -> H+ [cytoplasm] + (R)-carnitine [mitochondrion]. antiport: (R)-carnitine vs H+ [c]<=>[m], encoded by KLMA_70354.
- H+ [cytoplasm] + (R)-carnitine [mitochondrion] -> H+ [mitochondrion] + (R)-carnitine [cytoplasm]. antiport: (R)-carnitine vs H+ [c]<=>[m], encoded by KLMA_70354.
- H+ [mitochondrion] + (R)-carnitine [cytoplasm] -> H+ [cytoplasm] + (R)-carnitine [mitochondrion]. antiport: (R)-carnitine vs H+ [c]<=>[m], encoded by KLMA_60531.
- H+ [cytoplasm] + (R)-carnitine [mitochondrion] -> H+ [mitochondrion] + (R)-carnitine [cytoplasm]. antiport: (R)-carnitine vs H+ [c]<=>[m], encoded by KLMA_60531.
- H+ [mitochondrion] + (R)-carnitine [cytoplasm] -> H+ [cytoplasm] + (R)-carnitine [mitochondrion]. antiport: (R)-carnitine vs H+ [c]<=>[m], encoded by KLMA_80106.
- H+ [cytoplasm] + (R)-carnitine [mitochondrion] -> H+ [mitochondrion] + (R)-carnitine [cytoplasm]. antiport: (R)-carnitine vs H+ [c]<=>[m], encoded by KLMA_80106.
- H+ [mitochondrion] + (R)-carnitine [cytoplasm] -> H+ [cytoplasm] + (R)-carnitine [mitochondrion]. antiport: (R)-carnitine vs H+ [c]<=>[m], encoded by KLMA_60041.
- H+ [cytoplasm] + (R)-carnitine [mitochondrion] -> H+ [mitochondrion] + (R)-carnitine [cytoplasm]. antiport: (R)-carnitine vs H+ [c]<=>[m], encoded by KLMA_60041.
- H+ [mitochondrion] + (R)-carnitine [cytoplasm] -> H+ [cytoplasm] + (R)-carnitine [mitochondrion]. antiport: (R)-carnitine vs H+ [c]<=>[m], encoded by KLMA_30093.
- H+ [cytoplasm] + (R)-carnitine [mitochondrion] -> H+ [mitochondrion] + (R)-carnitine [cytoplasm]. antiport: (R)-carnitine vs H+ [c]<=>[m], encoded by KLMA_30093.
- H+ [mitochondrion] + (R)-carnitine [cytoplasm] -> H+ [cytoplasm] + (R)-carnitine [mitochondrion]. antiport: (R)-carnitine vs H+ [c]<=>[m], encoded by KLMA_20795.
- H+ [cytoplasm] + (R)-carnitine [mitochondrion] -> H+ [mitochondrion] + (R)-carnitine [cytoplasm]. antiport: (R)-carnitine vs H+ [c]<=>[m], encoded by KLMA_20795.
- H+ [mitochondrion] + (R)-carnitine [cytoplasm] -> H+ [cytoplasm] + (R)-carnitine [mitochondrion]. antiport: (R)-carnitine vs H+ [c]<=>[m], encoded by KLMA_20485.
- H+ [cytoplasm] + (R)-carnitine [mitochondrion] -> H+ [mitochondrion] + (R)-carnitine [cytoplasm]. antiport: (R)-carnitine vs H+ [c]<=>[m], encoded by KLMA_20485.
- H+ [mitochondrion] + (R)-carnitine [cytoplasm] -> H+ [cytoplasm] + (R)-carnitine [mitochondrion]. antiport: (R)-carnitine vs H+ [c]<=>[m], encoded by KLMA_50433.
- H+ [cytoplasm] + (R)-carnitine [mitochondrion] -> H+ [mitochondrion] + (R)-carnitine [cytoplasm]. antiport: (R)-carnitine vs H+ [c]<=>[m], encoded by KLMA_50433.
- H+ [mitochondrion] + (R)-carnitine [cytoplasm] -> H+ [cytoplasm] + (R)-carnitine [mitochondrion]. antiport: (R)-carnitine vs H+ [c]<=>[m], encoded by KLMA_50396.
- H+ [cytoplasm] + (R)-carnitine [mitochondrion] -> H+ [mitochondrion] + (R)-carnitine [cytoplasm]. antiport: (R)-carnitine vs H+ [c]<=>[m], encoded by KLMA_50396.
- (R)-carnitine [cytoplasm] -> (R)-carnitine [extracellular]. diffusion: (R)-carnitine [e]<=>[c], encoded by KLMA_20691.
- (R)-carnitine [extracellular] -> (R)-carnitine [cytoplasm]. diffusion: (R)-carnitine [e]<=>[c], encoded by KLMA_20691.
- (R)-carnitine [cytoplasm] -> (R)-carnitine [extracellular]. diffusion: (R)-carnitine [e]<=>[c], encoded by KLMA_60040.
- (R)-carnitine [extracellular] -> (R)-carnitine [cytoplasm]. diffusion: (R)-carnitine [e]<=>[c], encoded by KLMA_60040.
- (R)-carnitine [cytoplasm] -> (R)-carnitine [extracellular]. diffusion: (R)-carnitine [e]<=>[c], encoded by KLMA_20459.
- (R)-carnitine [extracellular] -> (R)-carnitine [cytoplasm]. diffusion: (R)-carnitine [e]<=>[c], encoded by KLMA_20459.
- (R)-carnitine [cytoplasm] -> (R)-carnitine [extracellular]. diffusion: (R)-carnitine [e]<=>[c], encoded by KLMA_80367.
- (R)-carnitine [extracellular] -> (R)-carnitine [cytoplasm]. diffusion: (R)-carnitine [e]<=>[c], encoded by KLMA_80367.
- (R)-carnitine [cytoplasm] -> (R)-carnitine [extracellular]. diffusion: (R)-carnitine [e]<=>[c], encoded by KLMA_50592.
- (R)-carnitine [extracellular] -> (R)-carnitine [cytoplasm]. diffusion: (R)-carnitine [e]<=>[c], encoded by KLMA_50592.
- (R)-carnitine [cytoplasm] -> (R)-carnitine [extracellular]. diffusion: (R)-carnitine [e]<=>[c], encoded by KLMA_10712.
- (R)-carnitine [extracellular] -> (R)-carnitine [cytoplasm]. diffusion: (R)-carnitine [e]<=>[c], encoded by KLMA_10712.
- (R)-carnitine [cytoplasm] -> (R)-carnitine [extracellular]. diffusion: (R)-carnitine [e]<=>[c], encoded by KLMA_50274.
- (R)-carnitine [extracellular] -> (R)-carnitine [cytoplasm]. diffusion: (R)-carnitine [e]<=>[c], encoded by KLMA_50274.
- H+ [mitochondrion] + 2-oxoadipic acid [cytoplasm] -> H+ [cytoplasm] + 2-oxoadipic acid [mitochondrion]. antiport: 2-oxoadipic acid vs H+ [c]<=>[m], encoded by KLMA_70354.
- H+ [cytoplasm] + 2-oxoadipic acid [mitochondrion] -> H+ [mitochondrion] + 2-oxoadipic acid [cytoplasm]. antiport: 2-oxoadipic acid vs H+ [c]<=>[m], encoded by KLMA_70354.
- H+ [mitochondrion] + 2-oxoadipic acid [cytoplasm] -> H+ [cytoplasm] + 2-oxoadipic acid [mitochondrion]. antiport: 2-oxoadipic acid vs H+ [c]<=>[m], encoded by KLMA_60531.
- H+ [cytoplasm] + 2-oxoadipic acid [mitochondrion] -> H+ [mitochondrion] + 2-oxoadipic acid [cytoplasm]. antiport: 2-oxoadipic acid vs H+ [c]<=>[m], encoded by KLMA_60531.
- H+ [mitochondrion] + 2-oxoadipic acid [cytoplasm] -> H+ [cytoplasm] + 2-oxoadipic acid [mitochondrion]. antiport: 2-oxoadipic acid vs H+ [c]<=>[m], encoded by KLMA_60041.
- H+ [cytoplasm] + 2-oxoadipic acid [mitochondrion] -> H+ [mitochondrion] + 2-oxoadipic acid [cytoplasm]. antiport: 2-oxoadipic acid vs H+ [c]<=>[m], encoded by KLMA_60041.
- H+ [mitochondrion] + 2-oxoadipic acid [cytoplasm] -> H+ [cytoplasm] + 2-oxoadipic acid [mitochondrion]. antiport: 2-oxoadipic acid vs H+ [c]<=>[m], encoded by KLMA_30093.
- H+ [cytoplasm] + 2-oxoadipic acid [mitochondrion] -> H+ [mitochondrion] + 2-oxoadipic acid [cytoplasm]. antiport: 2-oxoadipic acid vs H+ [c]<=>[m], encoded by KLMA_30093.
- H+ [mitochondrion] + 2-oxoadipic acid [cytoplasm] -> H+ [cytoplasm] + 2-oxoadipic acid [mitochondrion]. antiport: 2-oxoadipic acid vs H+ [c]<=>[m], encoded by KLMA_20795.
- H+ [cytoplasm] + 2-oxoadipic acid [mitochondrion] -> H+ [mitochondrion] + 2-oxoadipic acid [cytoplasm]. antiport: 2-oxoadipic acid vs H+ [c]<=>[m], encoded by KLMA_20795.
- H+ [mitochondrion] + 2-oxoadipic acid [cytoplasm] -> H+ [cytoplasm] + 2-oxoadipic acid [mitochondrion]. antiport: 2-oxoadipic acid vs H+ [c]<=>[m], encoded by KLMA_20485.
- H+ [cytoplasm] + 2-oxoadipic acid [mitochondrion] -> H+ [mitochondrion] + 2-oxoadipic acid [cytoplasm]. antiport: 2-oxoadipic acid vs H+ [c]<=>[m], encoded by KLMA_20485.
- H+ [mitochondrion] + 2-oxoadipic acid [cytoplasm] -> H+ [cytoplasm] + 2-oxoadipic acid [mitochondrion]. antiport: 2-oxoadipic acid vs H+ [c]<=>[m], encoded by KLMA_50433.
- H+ [cytoplasm] + 2-oxoadipic acid [mitochondrion] -> H+ [mitochondrion] + 2-oxoadipic acid [cytoplasm]. antiport: 2-oxoadipic acid vs H+ [c]<=>[m], encoded by KLMA_50433.
- H+ [mitochondrion] + 2-oxoadipic acid [cytoplasm] -> H+ [cytoplasm] + 2-oxoadipic acid [mitochondrion]. antiport: 2-oxoadipic acid vs H+ [c]<=>[m], encoded by KLMA_80068.
- H+ [cytoplasm] + 2-oxoadipic acid [mitochondrion] -> H+ [mitochondrion] + 2-oxoadipic acid [cytoplasm]. antiport: 2-oxoadipic acid vs H+ [c]<=>[m], encoded by KLMA_80068.
- acetate [cytoplasm] + H+ [extracellular] -> H+ [cytoplasm] + acetate [extracellular]. antiport: acetate vs H+ [c]<=>[e], encoded by KLMA_10519.
- H+ [cytoplasm] + acetate [extracellular] -> acetate [cytoplasm] + H+ [extracellular]. antiport: acetate vs H+ [c]<=>[e], encoded by KLMA_10519.
- acetate [cytoplasm] + H+ [extracellular] -> H+ [cytoplasm] + acetate [extracellular]. antiport: acetate vs H+ [c]<=>[e], encoded by KLMA_10008.
- H+ [cytoplasm] + acetate [extracellular] -> acetate [cytoplasm] + H+ [extracellular]. antiport: acetate vs H+ [c]<=>[e], encoded by KLMA_10008.
- acetate [cytoplasm] + H+ [extracellular] -> H+ [cytoplasm] + acetate [extracellular]. antiport: acetate vs H+ [c]<=>[e], encoded by KLMA_10010.
- H+ [cytoplasm] + acetate [extracellular] -> acetate [cytoplasm] + H+ [extracellular]. antiport: acetate vs H+ [c]<=>[e], encoded by KLMA_10010.
- acetate [cytoplasm] + H+ [extracellular] -> H+ [cytoplasm] + acetate [extracellular]. antiport: acetate vs H+ [c]<=>[e], encoded by KLMA_40087.
- H+ [cytoplasm] + acetate [extracellular] -> acetate [cytoplasm] + H+ [extracellular]. antiport: acetate vs H+ [c]<=>[e], encoded by KLMA_40087.
- acetate [cytoplasm] + H+ [extracellular] -> H+ [cytoplasm] + acetate [extracellular]. antiport: acetate vs H+ [c]<=>[e], encoded by KLMA_40627.
- H+ [cytoplasm] + acetate [extracellular] -> acetate [cytoplasm] + H+ [extracellular]. antiport: acetate vs H+ [c]<=>[e], encoded by KLMA_40627.
- acetate [cytoplasm] + H+ [extracellular] -> H+ [cytoplasm] + acetate [extracellular]. antiport: acetate vs H+ [c]<=>[e], encoded by KLMA_30276.
- H+ [cytoplasm] + acetate [extracellular] -> acetate [cytoplasm] + H+ [extracellular]. antiport: acetate vs H+ [c]<=>[e], encoded by KLMA_30276.
- acetate [cytoplasm] + H+ [extracellular] -> H+ [cytoplasm] + acetate [extracellular]. antiport: acetate vs H+ [c]<=>[e], encoded by KLMA_20151.
- H+ [cytoplasm] + acetate [extracellular] -> acetate [cytoplasm] + H+ [extracellular]. antiport: acetate vs H+ [c]<=>[e], encoded by KLMA_20151.
- acetate [cytoplasm] + H+ [extracellular] -> H+ [cytoplasm] + acetate [extracellular]. antiport: acetate vs H+ [c]<=>[e], encoded by KLMA_40084.
- H+ [cytoplasm] + acetate [extracellular] -> acetate [cytoplasm] + H+ [extracellular]. antiport: acetate vs H+ [c]<=>[e], encoded by KLMA_40084.
- acetate [cytoplasm] + H+ [extracellular] -> H+ [cytoplasm] + acetate [extracellular]. antiport: acetate vs H+ [c]<=>[e], encoded by KLMA_50139.
- H+ [cytoplasm] + acetate [extracellular] -> acetate [cytoplasm] + H+ [extracellular]. antiport: acetate vs H+ [c]<=>[e], encoded by KLMA_50139.
- acetate [cytoplasm] -> acetate [mitochondrion]. diffusion: acetate [c]<=>[m], encoded by KLMA_60040.
- acetate [mitochondrion] -> acetate [cytoplasm]. diffusion: acetate [c]<=>[m], encoded by KLMA_60040.
- acetate [cytoplasm] -> acetate [extracellular]. diffusion: acetate [e]<=>[c], encoded by KLMA_80367.
- acetate [extracellular] -> acetate [cytoplasm]. diffusion: acetate [e]<=>[c], encoded by KLMA_80367.
- acetate [cytoplasm] -> acetate [extracellular]. diffusion: acetate [e]<=>[c], encoded by KLMA_50592.
- acetate [extracellular] -> acetate [cytoplasm]. diffusion: acetate [e]<=>[c], encoded by KLMA_50592.
- acetate [cytoplasm] -> acetate [extracellular]. diffusion: acetate [e]<=>[c], encoded by KLMA_10712.
- acetate [extracellular] -> acetate [cytoplasm]. diffusion: acetate [e]<=>[c], encoded by KLMA_10712.
- acetate [cytoplasm] -> acetate [extracellular]. diffusion: acetate [e]<=>[c], encoded by KLMA_50274.
- acetate [extracellular] -> acetate [cytoplasm]. diffusion: acetate [e]<=>[c], encoded by KLMA_50274.
- acetate [cytoplasm] -> acetate [extracellular]. diffusion: acetate [e]<=>[c], encoded by KLMA_20009.
- acetate [extracellular] -> acetate [cytoplasm]. diffusion: acetate [e]<=>[c], encoded by KLMA_20009.
- acetate [cytoplasm] -> acetate [extracellular]. diffusion: acetate [e]<=>[c], encoded by KLMA_20099.
- acetate [extracellular] -> acetate [cytoplasm]. diffusion: acetate [e]<=>[c], encoded by KLMA_20099.
- acetate [cytoplasm] -> acetate [extracellular]. diffusion: acetate [e]<=>[c], encoded by KLMA_70455.
- acetate [extracellular] -> acetate [cytoplasm]. diffusion: acetate [e]<=>[c], encoded by KLMA_70455.
- acetate [cytoplasm] -> acetate [extracellular]. diffusion: acetate [e]<=>[c], encoded by KLMA_20586.
- acetate [extracellular] -> acetate [cytoplasm]. diffusion: acetate [e]<=>[c], encoded by KLMA_20586.
- acetate [cytoplasm] -> acetate [extracellular]. diffusion: acetate [e]<=>[c], encoded by KLMA_20587.
- acetate [extracellular] -> acetate [cytoplasm]. diffusion: acetate [e]<=>[c], encoded by KLMA_20587.
- acetate [cytoplasm] -> acetate [extracellular]. diffusion: acetate [e]<=>[c], encoded by KLMA_20691.
- acetate [extracellular] -> acetate [cytoplasm]. diffusion: acetate [e]<=>[c], encoded by KLMA_20691.
- acetate [cytoplasm] -> acetate [extracellular]. diffusion: acetate [e]<=>[c], encoded by KLMA_60040.
- acetate [extracellular] -> acetate [cytoplasm]. diffusion: acetate [e]<=>[c], encoded by KLMA_60040.
- acetate [cytoplasm] -> acetate [extracellular]. diffusion: acetate [e]<=>[c], encoded by KLMA_20423.
- acetate [extracellular] -> acetate [cytoplasm]. diffusion: acetate [e]<=>[c], encoded by KLMA_20423.
- acetate [cytoplasm] -> acetate [extracellular]. diffusion: acetate [e]<=>[c], encoded by KLMA_20459.
- acetate [extracellular] -> acetate [cytoplasm]. diffusion: acetate [e]<=>[c], encoded by KLMA_20459.
- acetate [mitochondrion] -> acetate [cytoplasm]. diffusion: acetate [m]=>[c], encoded by KLMA_30208.
- CTP [cytoplasm] + CDP [mitochondrion] -> CTP [mitochondrion] + CDP [cytoplasm]. antiport: CDP vs CTP [m]<=>[c], encoded by KLMA_60531.
- CTP [mitochondrion] + CDP [cytoplasm] -> CTP [cytoplasm] + CDP [mitochondrion]. antiport: CDP vs CTP [m]<=>[c], encoded by KLMA_60531.
- CTP [cytoplasm] + CDP [mitochondrion] -> CTP [mitochondrion] + CDP [cytoplasm]. antiport: CDP vs CTP [m]<=>[c], encoded by KLMA_30093.
- CTP [mitochondrion] + CDP [cytoplasm] -> CTP [cytoplasm] + CDP [mitochondrion]. antiport: CDP vs CTP [m]<=>[c], encoded by KLMA_30093.
- CTP [cytoplasm] + CDP [mitochondrion] -> CTP [mitochondrion] + CDP [cytoplasm]. antiport: CDP vs CTP [m]<=>[c], encoded by KLMA_20592.
- CTP [mitochondrion] + CDP [cytoplasm] -> CTP [cytoplasm] + CDP [mitochondrion]. antiport: CDP vs CTP [m]<=>[c], encoded by KLMA_20592.
- CTP [cytoplasm] + CDP [mitochondrion] -> CTP [mitochondrion] + CDP [cytoplasm]. antiport: CDP vs CTP [m]<=>[c], encoded by KLMA_50396.
- CTP [mitochondrion] + CDP [cytoplasm] -> CTP [cytoplasm] + CDP [mitochondrion]. antiport: CDP vs CTP [m]<=>[c], encoded by KLMA_50396.
- CTP [cytoplasm] + CDP [mitochondrion] -> CTP [mitochondrion] + CDP [cytoplasm]. antiport: CDP vs CTP [m]<=>[c], encoded by KLMA_80068.
- CTP [mitochondrion] + CDP [cytoplasm] -> CTP [cytoplasm] + CDP [mitochondrion]. antiport: CDP vs CTP [m]<=>[c], encoded by KLMA_80068.
- CTP [cytoplasm] -> CTP [nucleus]. CTP transporting into nucleus, no gene assigned.
- CTP [nucleus] -> CTP [cytoplasm]. CTP transporting from nucleus, no gene assigned.
- dTTP [cytoplasm] + dTDP [mitochondrion] -> dTDP [cytoplasm] + dTTP [mitochondrion]. antiport: dTDP vs dTTP [m]<=>[c], encoded by KLMA_60531.
- dTDP [cytoplasm] + dTTP [mitochondrion] -> dTTP [cytoplasm] + dTDP [mitochondrion]. antiport: dTDP vs dTTP [m]<=>[c], encoded by KLMA_60531.
- dTTP [cytoplasm] + dTDP [mitochondrion] -> dTDP [cytoplasm] + dTTP [mitochondrion]. antiport: dTDP vs dTTP [m]<=>[c], encoded by KLMA_30093.
- dTDP [cytoplasm] + dTTP [mitochondrion] -> dTTP [cytoplasm] + dTDP [mitochondrion]. antiport: dTDP vs dTTP [m]<=>[c], encoded by KLMA_30093.
- dTTP [cytoplasm] + dTDP [mitochondrion] -> dTDP [cytoplasm] + dTTP [mitochondrion]. antiport: dTDP vs dTTP [m]<=>[c], encoded by KLMA_20592.
- dTDP [cytoplasm] + dTTP [mitochondrion] -> dTTP [cytoplasm] + dTDP [mitochondrion]. antiport: dTDP vs dTTP [m]<=>[c], encoded by KLMA_20592.
- dTTP [cytoplasm] + dTDP [mitochondrion] -> dTDP [cytoplasm] + dTTP [mitochondrion]. antiport: dTDP vs dTTP [m]<=>[c], encoded by KLMA_50396.
- dTDP [cytoplasm] + dTTP [mitochondrion] -> dTTP [cytoplasm] + dTDP [mitochondrion]. antiport: dTDP vs dTTP [m]<=>[c], encoded by KLMA_50396.
- dTTP [cytoplasm] + dTDP [mitochondrion] -> dTDP [cytoplasm] + dTTP [mitochondrion]. antiport: dTDP vs dTTP [m]<=>[c], encoded by KLMA_80068.
- dTDP [cytoplasm] + dTTP [mitochondrion] -> dTTP [cytoplasm] + dTDP [mitochondrion]. antiport: dTDP vs dTTP [m]<=>[c], encoded by KLMA_80068.
- dTTP [cytoplasm] + dTDP [extracellular] -> dTDP [cytoplasm] + dTTP [extracellular]. antiport: dTTP vs dTDP [e]<=>[c], encoded by KLMA_60531.
- dTDP [cytoplasm] + dTTP [extracellular] -> dTTP [cytoplasm] + dTDP [extracellular]. antiport: dTTP vs dTDP [e]<=>[c], encoded by KLMA_60531.
- dTTP [cytoplasm] + dTDP [extracellular] -> dTDP [cytoplasm] + dTTP [extracellular]. antiport: dTTP vs dTDP [e]<=>[c], encoded by KLMA_30093.
- dTDP [cytoplasm] + dTTP [extracellular] -> dTTP [cytoplasm] + dTDP [extracellular]. antiport: dTTP vs dTDP [e]<=>[c], encoded by KLMA_30093.
- dTTP [cytoplasm] + dTDP [extracellular] -> dTDP [cytoplasm] + dTTP [extracellular]. antiport: dTTP vs dTDP [e]<=>[c], encoded by KLMA_20592.
- dTDP [cytoplasm] + dTTP [extracellular] -> dTTP [cytoplasm] + dTDP [extracellular]. antiport: dTTP vs dTDP [e]<=>[c], encoded by KLMA_20592.
- dTTP [cytoplasm] + dTDP [extracellular] -> dTDP [cytoplasm] + dTTP [extracellular]. antiport: dTTP vs dTDP [e]<=>[c], encoded by KLMA_80068.
- dTDP [cytoplasm] + dTTP [extracellular] -> dTTP [cytoplasm] + dTDP [extracellular]. antiport: dTTP vs dTDP [e]<=>[c], encoded by KLMA_80068.
- dTTP [cytoplasm] + dTMP [extracellular] -> dTMP [cytoplasm] + dTTP [extracellular]. antiport: dTTP vs dTMP [e]<=>[c], encoded by KLMA_60531.
- dTMP [cytoplasm] + dTTP [extracellular] -> dTTP [cytoplasm] + dTMP [extracellular]. antiport: dTTP vs dTMP [e]<=>[c], encoded by KLMA_60531.
- dTTP [cytoplasm] + dTMP [extracellular] -> dTMP [cytoplasm] + dTTP [extracellular]. antiport: dTTP vs dTMP [e]<=>[c], encoded by KLMA_30093.
- dTMP [cytoplasm] + dTTP [extracellular] -> dTTP [cytoplasm] + dTMP [extracellular]. antiport: dTTP vs dTMP [e]<=>[c], encoded by KLMA_30093.
- dTTP [cytoplasm] + dTMP [extracellular] -> dTMP [cytoplasm] + dTTP [extracellular]. antiport: dTTP vs dTMP [e]<=>[c], encoded by KLMA_20592.
- dTMP [cytoplasm] + dTTP [extracellular] -> dTTP [cytoplasm] + dTMP [extracellular]. antiport: dTTP vs dTMP [e]<=>[c], encoded by KLMA_20592.
- dTTP [cytoplasm] + dTMP [extracellular] -> dTMP [cytoplasm] + dTTP [extracellular]. antiport: dTTP vs dTMP [e]<=>[c], encoded by KLMA_80068.
- dTMP [cytoplasm] + dTTP [extracellular] -> dTTP [cytoplasm] + dTMP [extracellular]. antiport: dTTP vs dTMP [e]<=>[c], encoded by KLMA_80068.
- H+ [extracellular] + folate [cytoplasm] -> H+ [cytoplasm] + folate [extracellular]. antiport: folate vs H+ [e]<=>[c], encoded by KLMA_80068.
- H+ [cytoplasm] + folate [extracellular] -> H+ [extracellular] + folate [cytoplasm]. antiport: folate vs H+ [e]<=>[c], encoded by KLMA_80068.
- H+ [extracellular] + folate [cytoplasm] -> H+ [cytoplasm] + folate [extracellular]. antiport: folate vs H+ [e]<=>[c], encoded by KLMA_70354.
- H+ [cytoplasm] + folate [extracellular] -> H+ [extracellular] + folate [cytoplasm]. antiport: folate vs H+ [e]<=>[c], encoded by KLMA_70354.
- H+ [extracellular] + folate [cytoplasm] -> H+ [cytoplasm] + folate [extracellular]. antiport: folate vs H+ [e]<=>[c], encoded by KLMA_60531.
- H+ [cytoplasm] + folate [extracellular] -> H+ [extracellular] + folate [cytoplasm]. antiport: folate vs H+ [e]<=>[c], encoded by KLMA_60531.
- H+ [extracellular] + folate [cytoplasm] -> H+ [cytoplasm] + folate [extracellular]. antiport: folate vs H+ [e]<=>[c], encoded by KLMA_80106.
- H+ [cytoplasm] + folate [extracellular] -> H+ [extracellular] + folate [cytoplasm]. antiport: folate vs H+ [e]<=>[c], encoded by KLMA_80106.
- H+ [extracellular] + folate [cytoplasm] -> H+ [cytoplasm] + folate [extracellular]. antiport: folate vs H+ [e]<=>[c], encoded by KLMA_60041.
- H+ [cytoplasm] + folate [extracellular] -> H+ [extracellular] + folate [cytoplasm]. antiport: folate vs H+ [e]<=>[c], encoded by KLMA_60041.
- H+ [extracellular] + folate [cytoplasm] -> H+ [cytoplasm] + folate [extracellular]. antiport: folate vs H+ [e]<=>[c], encoded by KLMA_30093.
- H+ [cytoplasm] + folate [extracellular] -> H+ [extracellular] + folate [cytoplasm]. antiport: folate vs H+ [e]<=>[c], encoded by KLMA_30093.
- H+ [extracellular] + folate [cytoplasm] -> H+ [cytoplasm] + folate [extracellular]. antiport: folate vs H+ [e]<=>[c], encoded by KLMA_20795.
- H+ [cytoplasm] + folate [extracellular] -> H+ [extracellular] + folate [cytoplasm]. antiport: folate vs H+ [e]<=>[c], encoded by KLMA_20795.
- H+ [extracellular] + folate [cytoplasm] -> H+ [cytoplasm] + folate [extracellular]. antiport: folate vs H+ [e]<=>[c], encoded by KLMA_20485.
- H+ [cytoplasm] + folate [extracellular] -> H+ [extracellular] + folate [cytoplasm]. antiport: folate vs H+ [e]<=>[c], encoded by KLMA_20485.
- H+ [extracellular] + folate [cytoplasm] -> H+ [cytoplasm] + folate [extracellular]. antiport: folate vs H+ [e]<=>[c], encoded by KLMA_20592.
- H+ [cytoplasm] + folate [extracellular] -> H+ [extracellular] + folate [cytoplasm]. antiport: folate vs H+ [e]<=>[c], encoded by KLMA_20592.
- H+ [extracellular] + folate [cytoplasm] -> H+ [cytoplasm] + folate [extracellular]. antiport: folate vs H+ [e]<=>[c], encoded by KLMA_50433.
- H+ [cytoplasm] + folate [extracellular] -> H+ [extracellular] + folate [cytoplasm]. antiport: folate vs H+ [e]<=>[c], encoded by KLMA_50433.
- L-homoserine [cytoplasm] + H+ [extracellular] -> H+ [cytoplasm] + L-homoserine [extracellular]. antiport: H+ vs L-homoserine [e]<=>[c], encoded by KLMA_80174.
- H+ [cytoplasm] + L-homoserine [extracellular] -> L-homoserine [cytoplasm] + H+ [extracellular]. antiport: H+ vs L-homoserine [e]<=>[c], encoded by KLMA_80174.
- L-homoserine [cytoplasm] + H+ [extracellular] -> H+ [cytoplasm] + L-homoserine [extracellular]. antiport: H+ vs L-homoserine [e]<=>[c], encoded by KLMA_10789.
- H+ [cytoplasm] + L-homoserine [extracellular] -> L-homoserine [cytoplasm] + H+ [extracellular]. antiport: H+ vs L-homoserine [e]<=>[c], encoded by KLMA_10789.
- L-homoserine [cytoplasm] + H+ [extracellular] -> H+ [cytoplasm] + L-homoserine [extracellular]. antiport: H+ vs L-homoserine [e]<=>[c], encoded by KLMA_50233.
- H+ [cytoplasm] + L-homoserine [extracellular] -> L-homoserine [cytoplasm] + H+ [extracellular]. antiport: H+ vs L-homoserine [e]<=>[c], encoded by KLMA_50233.
- H+ [extracellular] + linoleate [cytoplasm] -> H+ [cytoplasm] + linoleate [extracellular]. antiport: H+ vs linoleate [e]<=>[c], encoded by KLMA_40084.
- H+ [cytoplasm] + linoleate [extracellular] -> H+ [extracellular] + linoleate [cytoplasm]. antiport: H+ vs linoleate [e]<=>[c], encoded by KLMA_40084.
- H+ [extracellular] + linoleate [cytoplasm] -> H+ [cytoplasm] + linoleate [extracellular]. antiport: H+ vs linoleate [e]<=>[c], encoded by KLMA_50139.
- H+ [cytoplasm] + linoleate [extracellular] -> H+ [extracellular] + linoleate [cytoplasm]. antiport: H+ vs linoleate [e]<=>[c], encoded by KLMA_50139.
- linoleate [cytoplasm] -> linoleate [mitochondrion]. diffusion: linoleate [c]<=>[m], encoded by KLMA_60040.
- linoleate [mitochondrion] -> linoleate [cytoplasm]. diffusion: linoleate [c]<=>[m], encoded by KLMA_60040.
- linoleate [mitochondrion] -> linoleate [cytoplasm]. diffusion: linoleate [m]=>[c], encoded by KLMA_30208.
- H+ [mitochondrion] + O-acetylcarnitine [cytoplasm] -> H+ [cytoplasm] + O-acetylcarnitine [mitochondrion]. antiport: H+ vs O-acetylcarnitine [c]<=>[m], encoded by KLMA_80068.
- H+ [cytoplasm] + O-acetylcarnitine [mitochondrion] -> H+ [mitochondrion] + O-acetylcarnitine [cytoplasm]. antiport: H+ vs O-acetylcarnitine [c]<=>[m], encoded by KLMA_80068.
- H+ [mitochondrion] + O-acetylcarnitine [cytoplasm] -> H+ [cytoplasm] + O-acetylcarnitine [mitochondrion]. antiport: H+ vs O-acetylcarnitine [c]<=>[m], encoded by KLMA_70354.
- H+ [cytoplasm] + O-acetylcarnitine [mitochondrion] -> H+ [mitochondrion] + O-acetylcarnitine [cytoplasm]. antiport: H+ vs O-acetylcarnitine [c]<=>[m], encoded by KLMA_70354.
- H+ [mitochondrion] + O-acetylcarnitine [cytoplasm] -> H+ [cytoplasm] + O-acetylcarnitine [mitochondrion]. antiport: H+ vs O-acetylcarnitine [c]<=>[m], encoded by KLMA_60531.
- H+ [cytoplasm] + O-acetylcarnitine [mitochondrion] -> H+ [mitochondrion] + O-acetylcarnitine [cytoplasm]. antiport: H+ vs O-acetylcarnitine [c]<=>[m], encoded by KLMA_60531.
- H+ [mitochondrion] + O-acetylcarnitine [cytoplasm] -> H+ [cytoplasm] + O-acetylcarnitine [mitochondrion]. antiport: H+ vs O-acetylcarnitine [c]<=>[m], encoded by KLMA_80106.
- H+ [cytoplasm] + O-acetylcarnitine [mitochondrion] -> H+ [mitochondrion] + O-acetylcarnitine [cytoplasm]. antiport: H+ vs O-acetylcarnitine [c]<=>[m], encoded by KLMA_80106.
- H+ [mitochondrion] + O-acetylcarnitine [cytoplasm] -> H+ [cytoplasm] + O-acetylcarnitine [mitochondrion]. antiport: H+ vs O-acetylcarnitine [c]<=>[m], encoded by KLMA_60041.
- H+ [cytoplasm] + O-acetylcarnitine [mitochondrion] -> H+ [mitochondrion] + O-acetylcarnitine [cytoplasm]. antiport: H+ vs O-acetylcarnitine [c]<=>[m], encoded by KLMA_60041.
- H+ [mitochondrion] + O-acetylcarnitine [cytoplasm] -> H+ [cytoplasm] + O-acetylcarnitine [mitochondrion]. antiport: H+ vs O-acetylcarnitine [c]<=>[m], encoded by KLMA_30093.
- H+ [cytoplasm] + O-acetylcarnitine [mitochondrion] -> H+ [mitochondrion] + O-acetylcarnitine [cytoplasm]. antiport: H+ vs O-acetylcarnitine [c]<=>[m], encoded by KLMA_30093.
- H+ [mitochondrion] + O-acetylcarnitine [cytoplasm] -> H+ [cytoplasm] + O-acetylcarnitine [mitochondrion]. antiport: H+ vs O-acetylcarnitine [c]<=>[m], encoded by KLMA_20795.
- H+ [cytoplasm] + O-acetylcarnitine [mitochondrion] -> H+ [mitochondrion] + O-acetylcarnitine [cytoplasm]. antiport: H+ vs O-acetylcarnitine [c]<=>[m], encoded by KLMA_20795.
- H+ [mitochondrion] + O-acetylcarnitine [cytoplasm] -> H+ [cytoplasm] + O-acetylcarnitine [mitochondrion]. antiport: H+ vs O-acetylcarnitine [c]<=>[m], encoded by KLMA_20485.
- H+ [cytoplasm] + O-acetylcarnitine [mitochondrion] -> H+ [mitochondrion] + O-acetylcarnitine [cytoplasm]. antiport: H+ vs O-acetylcarnitine [c]<=>[m], encoded by KLMA_20485.
- H+ [mitochondrion] + O-acetylcarnitine [cytoplasm] -> H+ [cytoplasm] + O-acetylcarnitine [mitochondrion]. antiport: H+ vs O-acetylcarnitine [c]<=>[m], encoded by KLMA_50433.
- H+ [cytoplasm] + O-acetylcarnitine [mitochondrion] -> H+ [mitochondrion] + O-acetylcarnitine [cytoplasm]. antiport: H+ vs O-acetylcarnitine [c]<=>[m], encoded by KLMA_50433.
- H+ [mitochondrion] + O-acetylcarnitine [cytoplasm] -> H+ [cytoplasm] + O-acetylcarnitine [mitochondrion]. antiport: H+ vs O-acetylcarnitine [c]<=>[m], encoded by KLMA_50396.
- H+ [cytoplasm] + O-acetylcarnitine [mitochondrion] -> H+ [mitochondrion] + O-acetylcarnitine [cytoplasm]. antiport: H+ vs O-acetylcarnitine [c]<=>[m], encoded by KLMA_50396.
- oleate [cytoplasm] + H+ [extracellular] -> H+ [cytoplasm] + oleate [extracellular]. antiport: H+ vs oleate [e]<=>[c], encoded by KLMA_40084.
- H+ [cytoplasm] + oleate [extracellular] -> oleate [cytoplasm] + H+ [extracellular]. antiport: H+ vs oleate [e]<=>[c], encoded by KLMA_40084.
- oleate [cytoplasm] + H+ [extracellular] -> H+ [cytoplasm] + oleate [extracellular]. antiport: H+ vs oleate [e]<=>[c], encoded by KLMA_50139.
- H+ [cytoplasm] + oleate [extracellular] -> oleate [cytoplasm] + H+ [extracellular]. antiport: H+ vs oleate [e]<=>[c], encoded by KLMA_50139.
- oleate [cytoplasm] -> oleate [mitochondrion]. diffusion: oleate [m]<=>[c], encoded by KLMA_50482.
- oleate [mitochondrion] -> oleate [cytoplasm]. diffusion: oleate [m]<=>[c], encoded by KLMA_50482.
- palmitoleate [cytoplasm] + H+ [extracellular] -> H+ [cytoplasm] + palmitoleate [extracellular]. antiport: H+ vs palmitoleate [e]<=>[c], encoded by KLMA_40084.
- H+ [cytoplasm] + palmitoleate [extracellular] -> palmitoleate [cytoplasm] + H+ [extracellular]. antiport: H+ vs palmitoleate [e]<=>[c], encoded by KLMA_40084.
- palmitoleate [cytoplasm] + H+ [extracellular] -> H+ [cytoplasm] + palmitoleate [extracellular]. antiport: H+ vs palmitoleate [e]<=>[c], encoded by KLMA_50139.
- H+ [cytoplasm] + palmitoleate [extracellular] -> palmitoleate [cytoplasm] + H+ [extracellular]. antiport: H+ vs palmitoleate [e]<=>[c], encoded by KLMA_50139.
- palmitoleate [cytoplasm] -> palmitoleate [mitochondrion]. diffusion: palmitoleate [m]<=>[c], encoded by KLMA_50482.
- palmitoleate [mitochondrion] -> palmitoleate [cytoplasm]. diffusion: palmitoleate [m]<=>[c], encoded by KLMA_50482.
- IDP [mitochondrion] + ITP [cytoplasm] -> ITP [mitochondrion] + IDP [cytoplasm]. antiport: IDP vs ITP [c]<=>[e], encoded by KLMA_20795.
- ITP [mitochondrion] + IDP [cytoplasm] -> IDP [mitochondrion] + ITP [cytoplasm]. antiport: IDP vs ITP [c]<=>[e], encoded by KLMA_20795.
- IDP [mitochondrion] + ITP [cytoplasm] -> ITP [mitochondrion] + IDP [cytoplasm]. antiport: IDP vs ITP [c]<=>[e], encoded by KLMA_20485.
- ITP [mitochondrion] + IDP [cytoplasm] -> IDP [mitochondrion] + ITP [cytoplasm]. antiport: IDP vs ITP [c]<=>[e], encoded by KLMA_20485.
- UTP [cytoplasm] + UDP [mitochondrion] -> UDP [cytoplasm] + UTP [mitochondrion]. antiport: UDP vs UTP [m]<=>[c], encoded by KLMA_60531.
- UDP [cytoplasm] + UTP [mitochondrion] -> UTP [cytoplasm] + UDP [mitochondrion]. antiport: UDP vs UTP [m]<=>[c], encoded by KLMA_60531.
- UTP [cytoplasm] + UDP [mitochondrion] -> UDP [cytoplasm] + UTP [mitochondrion]. antiport: UDP vs UTP [m]<=>[c], encoded by KLMA_30093.
- UDP [cytoplasm] + UTP [mitochondrion] -> UTP [cytoplasm] + UDP [mitochondrion]. antiport: UDP vs UTP [m]<=>[c], encoded by KLMA_30093.
- UTP [cytoplasm] + UDP [mitochondrion] -> UDP [cytoplasm] + UTP [mitochondrion]. antiport: UDP vs UTP [m]<=>[c], encoded by KLMA_20592.
- UDP [cytoplasm] + UTP [mitochondrion] -> UTP [cytoplasm] + UDP [mitochondrion]. antiport: UDP vs UTP [m]<=>[c], encoded by KLMA_20592.

Subsystem: Transport